1224745.3 (emmamglass/PATHGENN): Glycolysis / Gluconeogenesis
Organism: Clostridioides difficile BJ08
31 reactions and 67 genes.
The model file names no subsystems; reactions are grouped by the subsystem or pathway that their identifiers have in BiGG, VMH, KEGG or MetaCyc, so a group may be only a fragment of its pathway.
Identifiers like cdf:CD630_24590 are KEGG genes, often of other species, which seem to stand in for this genome's matching genes.

1. ATP:alpha-D-glucose 6-phosphotransferase (rxn38359_c), EC 2.7.1.1, 2.7.1.2
   ATP + ALPHA-D-GLUCOSE ⇌ 6-O-phosphonato-alpha-D-glucopyranose + ADP + H+  (cytosol)
   Genes: cdf:CD630_24590 or bce:BC0441 or myl:C3E77_01360 or tki:TKV_c10940 or mfla:GO485_10425 or aqt:FN924_15425 or mtim:DIR46_18455 or upv:EJN92_03410 or pnr:AT302_01195 or plw:D5F53_09795

2. Protein-N(pai)-phosphohistidine:sugar N(pai)-phosphotransferase (rxn15363_c), EC 2.7.1.69
   Protein N-pros-phosphohistidine + ALPHA-D-GLUCOSE ⇌ Protein histidine + 6-O-phosphonato-alpha-D-glucopyranose  (cytosol)
   Genes: cdf:CD630_26670 or cdf:CD630_13360 or cdf:CD630_25100 or cdc:CD196_2357 or cdf:CD630_30300 or cdf:CD630_31030 or vta:B1055 or cdf:CD630_30270 or pdc:CDIF630_03341

3. Protein-N(pai)-phosphohistidine:sugar N(pai)-phosphotransferase (rxn06678_c), EC 2.7.1.69
   Salicin + Protein N-pros-phosphohistidine ⇌ Salicin-6P + Protein histidine  (cytosol)
   Genes: cdc:CD196_2357 or cdf:CD630_31030 or sod:Sant_P0089 or cdf:CD630_30270 or pdc:CDIF630_03341

4. Salicin 6-phosphate glucohydrolase (rxn03482_c), EC 3.2.1.86
   Salicin-6P + H2O ⇌ Saligenin + beta-D-Glucose 6-phosphate  (cytosol)
   Genes: cdf:CD630_08180 or cdc:CD196_0374 or cdf:CD630_30950 or cdc:CD196_2927 or cdf:CD630_31360 or cdf:CD630_31150 or cdf:CD630_31240 or pdc:CDIF630_03362 or cdc:CD196_2731

5. Glucokinase (rxn33404_c), EC 2.7.1.1, 2.7.1.2
   ATP + beta-D-Glucose ⇌ beta-D-Glucose 6-phosphate + ADP + H+  (cytosol)
   Genes: cdf:CD630_24590 or bce:BC0441 or myl:C3E77_01360 or tki:TKV_c10940 or mfla:GO485_10425 or aqt:FN924_15425 or mtim:DIR46_18455 or upv:EJN92_03410 or pnr:AT302_01195 or plw:D5F53_09795

6. Arbutin 6-phosphate glucohydrolase (rxn03481_c), EC 3.2.1.86
   Arbutin-6P + H2O ⇌ Quinol + beta-D-Glucose 6-phosphate  (cytosol)
   Genes: cdf:CD630_08180 or cdc:CD196_0374 or cdf:CD630_30950 or cdc:CD196_2927 or cdf:CD630_31360 or cdf:CD630_31150 or cdf:CD630_31240 or pdc:CDIF630_03362 or cdc:CD196_2731

7. Glucose-6-Phosphate Isomerase (rxn34220_c), EC 5.1.3.15, 5.3.1.9
   D-glucose-6-phosphate ⇌ beta-D-Glucose 6-phosphate  (cytosol)
   Genes: cdf:CD630_32850

8. Glucose-6-Phosphate Isomerase (rxn33486_c), EC 5.3.1.9
   beta-D-Glucose 6-phosphate ⇌ D-fructose-6-phosphate  (cytosol)
   Genes: cdf:CD630_32850

9. Protein-N(pai)-phosphohistidine:sugar N(pai)-phosphotransferase (rxn06860_c), EC 2.7.1.69
   Ursin + Protein N-pros-phosphohistidine ⇌ Arbutin-6P + Protein histidine  (cytosol)
   Genes: cdc:CD196_2357 or cdf:CD630_31030 or sod:Sant_P0089 or cdf:CD630_30270 or pdc:CDIF630_03341

10. RXN-6182 (rxn38399_c), EC 5.3.1.9
   6-O-phosphonato-alpha-D-glucopyranose ⇌ 6-O-phosphonato-beta-D-fructofuranose  (cytosol)
   Genes: cdf:CD630_32850

11. D-fructose 1,6-diphosphatase (rxn30665_c), EC 3.1.3.11
   1,6-di-O-phosphonato-beta-D-fructofuranose + H2O ⇌ Phosphate + 6-O-phosphonato-beta-D-fructofuranose  (cytosol)
   Genes: cdf:CD630_11910

12. 6-phosphofructokinase (rxn38004_c), EC 2.7.1.11
   ATP + 6-O-phosphonato-beta-D-fructofuranose ⇌ ADP + H+ + 1,6-di-O-phosphonato-beta-D-fructofuranose  (cytosol)
   Genes: pdc:CDIF630_03359 or cdf:CD630_33950 or cdf:CD630_31100

13. 1,6-Diphosphofructose aldolase (rxn38097_c), EC 4.1.2.13
   1,6-di-O-phosphonato-beta-D-fructofuranose ⇌ Glycerone-phosphate + Glyceraldehyde3-phosphate  (cytosol)
   Genes: cdf:CD630_31350 or cdc:CD196_0388

14. Triosephosphate Isomerase (rxn33035_c), EC 5.3.1.1
   Glyceraldehyde3-phosphate ⇌ Glycerone-phosphate  (cytosol)
   Genes: cdf:CD630_31720

15. D-glyceraldehyde 3-phosphate:NADP+ oxidoreductase (rxn00779_c), EC 1.2.1.9
   H2O + NADP + Glyceraldehyde3-phosphate ⇌ 3-Phosphoglycerate + NADPH + 2 H+  (cytosol)
   Genes: cdc:CD196_0524

16. 2-Phospho-D-glycerate 2,3-phosphomutase (rxn35234_c), EC 5.4.2.1, 5.4.2.11, 5.4.2.12
   3-Phosphoglycerate ⇌ 2-Phospho-D-glycerate  (cytosol)
   Genes: cdf:CD630_31710

17. 14-3-2-protein (rxn37953_c), EC 4.2.1.11
   2-Phospho-D-glycerate ⇌ H2O + Phosphoenolpyruvate  (cytosol)
   Genes: cdf:CD630_31700

18. ATP:pyruvate 2-O-phosphotransferase (rxn35242_c), EC 2.7.1.40
   ADP + Phosphoenolpyruvate + H+ ⇌ ATP + Pyruvate  (cytosol)
   Genes: cdc:CD196_3170

19. (S)-Lactate:NAD+ oxidoreductase (rxn34240_c), EC 1.1.1.27
   L-Lactate + NAD ⇌ NADH + Pyruvate + H+  (cytosol)
   Genes: cdf:CD630_21640

20. pyruvate synthase (rxn35453_c), EC 1.2.7.-, 1.2.7.1
   CoA + Pyruvate + 2 Oxidizedferredoxin ⇌ CO2 + Acetyl-CoA + H+ + 2 Reducedferredoxin  (cytosol)
   Genes: pdc:CDIF630_02671 or cdf:CD630_01160 or pdc:CDIF630_02670 or cdf:CD630_26820 or cdf:CD630_21980 or pfu:PF1771 or cdf:CD630_01170 or pdc:CDIF630_02431

21. Acetate--Coa Ligase (Adp-Forming) (rxn31758_c), EC 6.2.1.13
   ATP + CoA + Acetate ⇌ ADP + Phosphate + Acetyl-CoA  (cytosol)
   Genes: tgg:A3K92_07265

22. pyruvate dehydrogenase E1 component alpha subunit (rxn31361_c), EC 1.2.4.1, 2.2.1.6, 4.1.1.1
   Pyruvate + TPP + H+ → CO2 + 2-Hydroxyethyl-ThPP  (cytosol)
   Genes: cdf:CD630_15660

23. Gtp:Oxaloacetate Carboxy-Lyase (Adding Gtp;Phosphoenolpyruvate-Forming) (rxn00305_c), EC 4.1.1.32
   Oxaloacetate + GTP ⇌ CO2 + GDP + Phosphoenolpyruvate  (cytosol)
   Genes: tbz:BK011_03200

24. 3-PGK (rxn38257_c), EC 2.7.2.3
   ATP + 3-Phosphoglycerate ⇌ ADP + 1,3-Bisphospho-D-glycerate  (cytosol)
   Genes: cdf:CD630_31730 or dsd:GD606_04755

25. 3-phosphoglyceraldehyde dehydrogenase (rxn38113_c), EC 1.2.1.12, 1.2.1.59
   NAD + Phosphate + Glyceraldehyde3-phosphate ⇌ 1,3-Bisphospho-D-glycerate + NADH + H+  (cytosol)
   Genes: pdc:CDIF630_01964 or cdf:CD630_31740

26. ALCOHOL-DEHYDROG-RXN (rxn38034_c), EC 1.1.1.1, 1.1.1.71
   Ethanol + NAD ⇌ NADH + H+ + Acetaldehyde  (cytosol)
   Genes: cdf:CD630_03340 or toc:Toce_0214 or pdc:CDIF630_03291 or pdc:CDIF630_03250

27. Aldehyde Dehydrogenase, Putative (Aldh) (rxn31362_c), EC 1.2.1.3, 1.2.1.5
   H2O + NAD + Acetaldehyde ⇌ NADH + Acetate + 2 H+  (cytosol)
   Genes: cdc:CD196_2070

28. Aldose 1-epimerase (rxn34185_c), EC 5.1.3.3
   D-Glucose ⇌ beta-D-Glucose  (cytosol)
   Genes: synp:Syn7502_02178

29. Phosphoglucomutase (rxn33867_c), EC 5.4.2.2, 5.4.2.5
   Glucose-1-phosphate ⇌ D-glucose-6-phosphate  (cytosol)
   Genes: salx:SALLE_v1c03860 or cdf:CD630_15770 or cdf:CD630_27800

30. Enzyme N6-(Dihydrolipoyl)Lysine:Nad+ Oxidoreductase; Dihydrolipoyl Dehydrogenase (rxn31329_c), EC 1.8.1.4
   Dihydrolipoamide-E + NAD ⇌ Enzyme N6-(lipoyl)lysine + NADH + H+  (cytosol)
   Genes: cdf:CD630_07230

31. Itp:Oxaloacetate Carboxy-Lyase (Adding Itp; Phosphoenolpyruvate-Forming) (rxn00519_c), EC 4.1.1.32
   Oxaloacetate + ITP → CO2 + Phosphoenolpyruvate + IDP  (cytosol)
   Genes: tbz:BK011_03200